Pathway: Pyruvate metabolism - Pantoea sp. PSNIH1
KEGG pathway pant00620
Organism: Pantoea sp. PSNIH1 (Prokaryotes > Bacteria > Enterobacteria > Pantoea)
Genes are placed on KEGG's reference pathway by orthology. The organism may not use every step.
Class: Metabolism > Carbohydrate metabolism

Pyruvate oxidation, pyruvate => acetyl-CoA (module M00307, complete in this genome):
(1) Pyruvate + Thiamin diphosphate => 2-(alpha-Hydroxyethyl)thiamine diphosphate. Pyruvate + Thiamin diphosphate <=> 2-(alpha-Hydroxyethyl)thiamine diphosphate + CO2 (R00014, EC 1.2.4.1). Catalysed by pyruvate dehydrogenase E1 component: aceE (PSNIH1_08510).
(2) 2-(alpha-Hydroxyethyl)thiamine diphosphate + Enzyme N6-(lipoyl)lysine <=> [Dihydrolipoyllysine-residue acetyltransferase] S-acetyldihydrolipoyllysine + Thiamin diphosphate (R03270, EC 1.2.4.1). Catalysed by pyruvate dehydrogenase E1 component: aceE.
(3) [Dihydrolipoyllysine-residue acetyltransferase] S-acetyldihydrolipoyllysine <=> Acetyl-CoA + Enzyme N6-(dihydrolipoyl)lysine. Acetyl-CoA + Enzyme N6-(dihydrolipoyl)lysine <=> CoA + [Dihydrolipoyllysine-residue acetyltransferase] S-acetyldihydrolipoyllysine (R02569, EC 2.3.1.12). Catalysed by pyruvate dehydrogenase E2 component (dihydrolipoyllysine-residue acetyltransferase): aceF (PSNIH1_08515).
Alternative to steps 1-3: Pyruvate => Acetyl-CoA. Pyruvate + CoA + NAD+ <=> Acetyl-CoA + CO2 + NADH + H+ (R00209, EC 1.2.1.104). Catalysed by pyruvate dehydrogenase E1 component: aceE; dihydrolipoyl dehydrogenase: PSNIH1_08520; pyruvate dehydrogenase E2 component (dihydrolipoyllysine-residue acetyltransferase): aceF.
(4) Enzyme N6-(dihydrolipoyl)lysine <=> Enzyme N6-(lipoyl)lysine. Enzyme N6-(dihydrolipoyl)lysine + NAD+ <=> Enzyme N6-(lipoyl)lysine + NADH + H+ (R07618, EC 1.8.1.4). Catalysed by dihydrolipoyl dehydrogenase: PSNIH1_08520.

Phosphate acetyltransferase-acetate kinase pathway, acetyl-CoA => acetate (module M00579, complete in this genome):
(1) Acetyl-CoA <=> Acetyl phosphate. Acetyl-CoA + Orthophosphate <=> CoA + Acetyl phosphate (R00230, EC 2.3.1.8). Catalysed by phosphate acetyltransferase: PSNIH1_00065.
(2) Acetyl phosphate <=> Acetate. ATP + Acetate <=> ADP + Acetyl phosphate (R00315, EC 2.7.2.1). Catalysed by acetate kinase: PSNIH1_00060.

CAM (Crassulacean acid metabolism), dark (module M00168, complete in this genome):
(1) Phosphoenolpyruvate + CO2 => Oxaloacetate. Orthophosphate + Oxaloacetate <=> H2O + Phosphoenolpyruvate + CO2 (R00345, EC 4.1.1.31). Catalysed by phosphoenolpyruvate carboxylase: PSNIH1_05200.
(2) Oxaloacetate <=> (S)-Malate. (S)-Malate + NAD+ <=> Oxaloacetate + NADH + H+ (R00342, EC 1.1.1.37). Catalysed by malate dehydrogenase: PSNIH1_04030.

Further reactions:
Pyruvate <=> Phosphoenolpyruvate. ATP + Pyruvate + H2O <=> AMP + Phosphoenolpyruvate + Orthophosphate (R00199, EC 2.7.9.2). Catalysed by pyruvate, water dikinase: PSNIH1_12545.
Phosphoenolpyruvate => Pyruvate. ATP + Pyruvate <=> ADP + Phosphoenolpyruvate (R00200, EC 2.7.1.40). Catalysed by pyruvate kinase: PSNIH1_12610, PSNIH1_14725.
Acetyl phosphate => Acetate. Acetyl phosphate + H2O <=> Acetate + Orthophosphate (R00317, EC 3.6.1.7). Catalysed by acylphosphatase: PSNIH1_11435.
Acetyl-CoA + Formate <=> Pyruvate. Acetyl-CoA + Formate <=> CoA + Pyruvate (R00212, EC 2.3.1.54). Catalysed by formate C-acetyltransferase: PSNIH1_11160.
Acetate <=> Acetyl adenylate. ATP + Acetate <=> Diphosphate + Acetyl adenylate (R00316, EC 6.2.1.1). Catalysed by acetyl-CoA synthetase: PSNIH1_07205.
Acetyl adenylate <=> Acetyl-CoA. Acetyl adenylate + CoA <=> AMP + Acetyl-CoA (R00236, EC 6.2.1.1). Catalysed by acetyl-CoA synthetase: PSNIH1_07205.
Acetyl-CoA => (S)-Malate. (S)-Malate + CoA <=> Acetyl-CoA + H2O + Glyoxylate (R00472, EC 2.3.3.9). Catalysed by malate synthase: PSNIH1_06770.
(S)-Malate <=> Pyruvate. (S)-Malate + NAD+ <=> Pyruvate + CO2 + NADH + H+ (R00214, EC 1.1.1.38). Catalysed by malate dehydrogenase (oxaloacetate-decarboxylating): PSNIH1_16150.
Pyruvate => Acetate. Pyruvate + Ubiquinone + H2O <=> Acetate + Ubiquinol + CO2 (R03145, EC 1.2.5.1). Catalysed by pyruvate dehydrogenase (quinone): PSNIH1_11070, PSNIH1_15685.
Acetyl-CoA => Malonyl-CoA. ATP + Acetyl-CoA + HCO3- <=> ADP + Orthophosphate + Malonyl-CoA (R00742, EC 6.4.1.2). Catalysed by acetyl-CoA carboxylase, biotin carboxylase subunit: PSNIH1_04135; acetyl-CoA carboxylase carboxyl transferase subunit alpha: PSNIH1_08780; acetyl-CoA carboxylase carboxyl transferase subunit beta: PSNIH1_00150; acetyl-CoA carboxylase biotin carboxyl carrier protein: PSNIH1_04130.
Acetyl-CoA => alpha-Isopropylmalate. alpha-Isopropylmalate + CoA <=> Acetyl-CoA + 3-Methyl-2-oxobutanoic acid + H2O (R01213, EC 2.3.3.13). Catalysed by 2-isopropylmalate synthase: PSNIH1_08325, PSNIH1_12990.
Pyruvate <=> (R)-Lactate. (R)-Lactate + Quinone <=> Pyruvate + Hydroquinone (R11591, EC 1.1.5.12). Catalysed by D-lactate dehydrogenase (quinone): PSNIH1_10680.
(R)-Lactate <=> Pyruvate. (R)-Lactate + NAD+ <=> Pyruvate + NADH + H+ (R00704, EC 1.1.1.28). Catalysed by D-lactate dehydrogenase (quinone): PSNIH1_10680; D-lactate dehydrogenase: PSNIH1_13775.
Oxaloacetate <=> Phosphoenolpyruvate. ATP + Oxaloacetate <=> ADP + Phosphoenolpyruvate + CO2 (R00341, EC 4.1.1.49). Catalysed by phosphoenolpyruvate carboxykinase (ATP): PSNIH1_04685.
Phosphoenolpyruvate => Pyruvate. Nucleoside triphosphate + Pyruvate <=> NDP + Phosphoenolpyruvate (R02320, EC 2.7.1.40). Catalysed by pyruvate kinase: PSNIH1_12610, PSNIH1_14725.
(S)-Malate <=> Fumarate. (S)-Malate <=> Fumarate + H2O (R01082, EC 4.2.1.2). Catalysed by fumarate hydratase, class I: PSNIH1_12195; fumarate hydratase, class II: fumC (PSNIH1_12900).
(S)-Malate <=> Oxaloacetate. (S)-Malate + FAD <=> Oxaloacetate + FADH2 (R01257, EC 1.1.5.4). Catalysed by malate dehydrogenase (quinone): PSNIH1_05010, PSNIH1_p00895.
(S)-Lactate => Pyruvate. (S)-Lactate + 2 Ferricytochrome c <=> Pyruvate + 2 Ferrocytochrome c + 2 H+ (R00196, EC 1.1.2.3). Catalysed by L-lactate dehydrogenase (cytochrome): lldD (PSNIH1_09230).
Ethanol <=> Acetaldehyde. Ethanol + NADP+ <=> Acetaldehyde + NADPH + H+ (R00746, EC 1.1.1.2). Catalysed by alcohol/geraniol dehydrogenase (NADP+): PSNIH1_p01450; alcohol dehydrogenase (NADP+): PSNIH1_07100, PSNIH1_p01715.
Acetaldehyde <=> Acetyl-CoA. Acetaldehyde + CoA + NAD+ <=> Acetyl-CoA + NADH + H+ (R00228, EC 1.2.1.10). Catalysed by acetaldehyde dehydrogenase / alcohol dehydrogenase: PSNIH1_14190.
Acetaldehyde <=> Acetate. Acetaldehyde + NADP+ + H2O <=> Acetate + NADPH + H+ (R00711, EC 1.2.1.-). Catalysed by aldehyde dehydrogenase: PSNIH1_12190.
Ethanol <=> Acetaldehyde. Ethanol + NAD+ <=> Acetaldehyde + NADH + H+ (R00754, EC 1.1.1.1). Catalysed by S-(hydroxymethyl)glutathione dehydrogenase / alcohol dehydrogenase: PSNIH1_16210, PSNIH1_19905; acetaldehyde dehydrogenase / alcohol dehydrogenase: PSNIH1_14190.
(R)-S-Lactoylglutathione => (R)-Lactate. (R)-S-Lactoylglutathione + H2O <=> Glutathione + (R)-Lactate (R01736, EC 3.1.2.6). Catalysed by hydroxyacylglutathione hydrolase: PSNIH1_08890, PSNIH1_11260.
(R)-Lactaldehyde <=> Methylglyoxal. (R)-Lactaldehyde + NAD+ <=> Methylglyoxal + NADH + H+ (R02527, EC 1.1.1.79). Catalysed by glyoxylate/hydroxypyruvate reductase: ghrA (PSNIH1_12160).
Methylglyoxal => (R)-Lactate. (R)-Lactate <=> Methylglyoxal + H2O (R09796, EC 4.2.1.130). Catalysed by D-lactate dehydratase / protein deglycase: PSNIH1_p01785.
(R)-S-Lactoylglutathione <=> Methylglyoxal. (R)-S-Lactoylglutathione <=> Glutathione + Methylglyoxal (R02530, EC 4.4.1.5). Catalysed by lactoylglutathione lyase: PSNIH1_12675, PSNIH1_p01500.
Ethanol => Acetaldehyde. Ethanol + Ubiquinone <=> Acetaldehyde + Ubiquinol (R09479, EC 1.1.5.5). Catalysed by alcohol dehydrogenase (quinone), cytochrome c subunit: PSNIH1_07260.

Other genes on the map:
PSNIH1_05980: bifunctional glyoxylate/hydroxypyruvate reductase B [K00090; EC 1.1.1.79, 1.1.1.81, 1.1.1.215]

Modules complete in this genome:
Phosphate acetyltransferase-acetate kinase pathway, acetyl-CoA => acetate (M00579)
CAM (Crassulacean acid metabolism), dark (M00168)
Pyruvate oxidation, pyruvate => acetyl-CoA (M00307)
